AGORA2 Bacteroides vulgatus ERR2221267: Propanoate metabolism
Organism: Bacteroides vulgatus ERR2221267
6 reactions and 12 genes.

- Acetoacetate + ATP + CoA -> Acetoacetyl-CoA + AMP + Diphosphate in the cytosol. Acetoacetyl Coenzyme A:Acetate Coa-Transferase (EC 6.2.1.16), encoded by unknown gene and (ERR2221267.contigs.RAST.CDS.874 or ERR2221267.contigs.RAST.CDS.798 or ERR2221267.contigs.RAST.CDS.3468 or ERR2221267.contigs.RAST.CDS.3826 or ERR2221267.contigs.RAST.CDS.2247 or ERR2221267.contigs.RAST.CDS.722).
- Succinyl-CoA <-> (R)-methylmalonyl-CoA(5-) in the cytosol. Methylmalonyl-CoA mutase (EC 5.4.99.2), encoded by ERR2221267.contigs.RAST.CDS.2115.
- (R)-methylmalonyl-CoA(5-) <-> (S)-methylmalonyl-CoA(5-) in the cytosol. methylmalonyl-CoA epimerase (EC 5.1.99.1), encoded by ERR2221267.contigs.RAST.CDS.3391.
- 2-Oxobutanoate + CoA -> Formate + Propanoyl-CoA in the cytosol. 2-Oxobutanoate formate lyase (EC 2.3.1.54), encoded by ERR2221267.contigs.RAST.CDS.1477 or ERR2221267.contigs.RAST.CDS.347.
- phosphate + Propanoyl-CoA -> CoA + Propanoyl phosphate in the cytosol. Phosphate acetyltransferase (EC 2.3.1.8), encoded by ERR2221267.contigs.RAST.CDS.4110.
- ADP + Propanoyl phosphate <-> ATP + Propionate in the cytosol. Propionate kinase (EC 2.7.2.1), encoded by ERR2221267.contigs.RAST.CDS.4109.